One subsystem of Generated by homology with MetaCyc database (JunGeng/Microbiota-D3), a genome-scale metabolic model of an organism or community that the file does not name: 4 reactions and 4 genes.

1. aspartate kinase;aspartokinase, EC 2.7.2.4
   ATP + L-aspartate => ADP + L-aspartyl-4-phosphate  (system)
   Genes: WP_012738644.1
   Rhea 23779; KEGG R00480

2. aspartate semialdehyde dehydrogenase;aspartate-beta-semialdehyde dehydrogenase;aspartate-semialdehyde dehydrogenase, EC 1.2.1.11
   L-aspartate 4-semialdehyde + NADP+ + phosphate <=> L-aspartyl-4-phosphate + NADPH + H+  (system)
   Genes: WP_012739480.1
   Rhea 24287; KEGG R02291

3. carboxyspermidine dehydrogenase, EC 1.5.1.43
   L-aspartate 4-semialdehyde + NADPH + H+ + putrescine => carboxyspermidine + NADP+ + H2O  (system)
   Genes: WP_012739652.1
   Rhea 34114; KEGG R09079

4. carboxyspermidine decarboxylase
   carboxyspermidine + H+ => CO2 + spermidine  (system)
   Genes: WP_012739651.1
   Evidence: PMID 20534592
   Rhea 34096; KEGG R09081

Genes: WP_012738644.1, WP_012739480.1, WP_012739652.1, WP_012739651.1

Subsystem: spermidine biosynthesis II